model_Cauris2020 (icakin/Candidas): Monobactam biosynthesis
Organism: an organism or community that the file does not name
3 reactions and 3 genes.

1. L-Aspartate 4-semialdehyde + Pyruvate <=> (2S,4S)-4-Hydroxy-2,3,4,5-tetrahydrodipicolinate + H2O (R10147__cyto), EC 4.3.3.7
   C00441_L-Aspartate 4-semialdehyde + C00022_Pyruvate <=> C20258_(2S,4S)-4-Hydroxy-2,3,4,5-tetrahydrodipicolinate + C00001  (cytoplasmic)
   Genes: XP_025338062.1

2. ATP + Sulfate <=> Diphosphate + Adenylyl sulfate (R00529__cyto), EC 2.7.7.4
   C00059_Sulfate + C00002_ATP <=> C00224_Adenylyl sulfate + C00013_Diphosphate  (cytoplasmic)
   Genes: XP_025337441.1

3. ATP + L-Aspartate => ADP + 4-Phospho-L-aspartate (R00480__cyto), EC 2.7.2.4
   C00049_L-Aspartate + C00002_ATP => C00008_ADP + C03082_4-Phospho-L-aspartate  (cytoplasmic)
   Genes: XP_025339019.1

Genes: XP_025338062.1, XP_025337441.1, XP_025339019.1